Pyrimidine metabolism in Lacticaseibacillus casei UCD174
Subsystem of Lactobacillus casei UCD174 (Tjmoutinho/Lactobacillus), a genome-scale metabolic model of Lacticaseibacillus casei UCD174. It holds 45 reactions and 38 genes.
The model file names no subsystems; reactions are grouped by the subsystem or pathway that their identifiers have in BiGG, VMH, KEGG or MetaCyc, so a group may be only a fragment of its pathway.

1. ATP:CMP phosphotransferase (rxn00364_c), EC 2.7.4.14, 2.7.4.25
   ATP + CMP + H+ <=> ADP + CDP  (cytosol)
   Genes: 1051659_._3_._peg_._1462

2. 2'-Deoxycytidine diphosphate:oxidized-thioredoxin 2'-oxidoreductase (rxn06076_c), EC 1.17.4.1
   CDP + trdrd => H2O + dCDP + trdox  (cytosol)
   Genes: 1051659_._3_._peg_._1614 and 1051659_._3_._peg_._1615 and 1051659_._3_._peg_._798

3. ATP:dCDP phosphotransferase (rxn01673_c), EC 2.7.4.6
   ATP + dCDP <=> ADP + dCTP  (cytosol)
   Genes: 1051659_._3_._peg_._2422

4. dCTP aminohydrolase (dUMP-forming) (rxn05059_c), EC 3.5.4.30
   2 H2O + dCTP <=> PPi + NH3 + H+ + dUMP  (cytosol)
   Genes: 1051659_._3_._peg_._1658

5. ATP:deoxyuridine 5'-phosphotransferase (rxn01518_c), EC 2.7.1.21
   ATP + Deoxyuridine <=> ADP + H+ + dUMP  (cytosol)
   Genes: 1051659_._3_._peg_._1239

6. ATP:dUMP phosphotransferase (rxn01517_c), EC 2.7.4.4, 2.7.4.9
   ATP + H+ + dUMP <=> ADP + dUDP  (cytosol)
   Genes: 1051659_._3_._peg_._1778

7. ATP:dUDP phosphotransferase (rxn01678_c), EC 2.7.4.6
   ATP + dUDP <=> ADP + dUTP  (cytosol)
   Genes: 1051659_._3_._peg_._2422

8. dUTP nucleotidohydrolase (rxn01519_c), EC 3.6.1.19, 3.6.1.23
   H2O + dUTP => PPi + 2 H+ + dUMP  (cytosol)
   Genes: 1051659_._3_._peg_._2626 or 1051659_._3_._peg_._944

9. 5,10-Methylenetetrahydrofolate:dUMP C-methyltransferase (rxn01520_c), EC 2.1.1.45
   5-10-Methylenetetrahydrofolate + dUMP => dTMP + Dihydrofolate  (cytosol)
   Genes: 1051659_._3_._peg_._1471

10. ATP:thymidine 5'-phosphotransferase (rxn01143_c), EC 2.7.1.21
   ATP + Thymidine <=> ADP + H+ + dTMP  (cytosol)
   Genes: 1051659_._3_._peg_._1239

11. ATP:dTMP phosphotransferase (rxn01513_c), EC 2.7.4.12, 2.7.4.13, 2.7.4.9
   ATP + H+ + dTMP <=> ADP + dTDP  (cytosol)
   Genes: 1051659_._3_._peg_._2549

12. ATP:dTDP phosphotransferase (rxn01512_c), EC 2.7.4.6
   ATP + dTDP <=> ADP + TTP  (cytosol)
   Genes: 1051659_._3_._peg_._2422

13. ATP:dCMP phosphotransferase (rxn01219_c), EC 2.7.4.14, 2.7.4.25
   ATP + H+ + dCMP <=> ADP + dCDP  (cytosol)
   Genes: 1051659_._3_._peg_._1462

14. NADPH:oxidized-thioredoxin oxidoreductase (rxn05289_c), EC 1.6.4.5, 1.8.1.9
   NADPH + H+ + trdox <=> NADP + trdrd  (cytosol)
   Genes: 1051659_._3_._peg_._868 or 1051659_._3_._peg_._985

15. 2'-Deoxyuridine 5'-triphosphate:oxydized-thioredoxin 2'-oxidoreductase (rxn05235_c), EC 1.17.4.2
   CTP + trdrd => H2O + dCTP + trdox  (cytosol)
   Genes: 1051659_._3_._peg_._230

16. 2'-Deoxyuridine 5'-triphosphate:oxydized-thioredoxin 2'-oxidoreductase (rxn05236_c), EC 1.17.4.2
   UTP + trdrd => H2O + dUTP + trdox  (cytosol)
   Genes: 1051659_._3_._peg_._230

17. 2'-Deoxyuridine 5'-diphosphate:oxidized-thioredoxin 2'-oxidoreductase (rxn06075_c), EC 1.17.4.1
   UDP + trdrd => H2O + dUDP + trdox  (cytosol)
   Genes: 1051659_._3_._peg_._1614 and 1051659_._3_._peg_._1615 and 1051659_._3_._peg_._798

18. ATP:CDP phosphotransferase (rxn00409_c), EC 2.7.4.6
   ATP + CDP <=> ADP + CTP  (cytosol)
   Genes: 1051659_._3_._peg_._2422

19. UTP:ammonia ligase(ADP-forming) (rxn00410_c), EC 6.3.4.2
   ATP + NH3 + UTP <=> ADP + Phosphate + CTP + 2 H+  (cytosol)
   Genes: 1051659_._3_._peg_._2871 or 1051659_._3_._peg_._3090

20. dCMP aminohydrolase (rxn01217_c), EC 3.5.4.12
   H2O + H+ + dCMP => NH3 + dUMP  (cytosol)
   Genes: 1051659_._3_._peg_._1628

21. (S)-Dihydroorotate amidohydrolase (rxn01465_c), EC 3.5.2.3
   H2O + S-Dihydroorotate <=> H+ + N-Carbamoyl-L-aspartate  (cytosol)
   Genes: 1051659_._3_._peg_._1599

22. ITP:cytidine 5'-phosphotransferase (rxn00707_c), EC 2.7.1.48
   ITP + Cytidine <=> CMP + H+ + IDP  (cytosol)
   Genes: 1051659_._3_._peg_._1462

23. ITP:uridine 5'-phosphotransferase (rxn00715_c), EC 2.7.1.48
   ITP + Uridine <=> H+ + IDP + UMP  (cytosol)
   Genes: 1051659_._3_._peg_._1839

24. GTP:uridine 5'-phosphotransferase (rxn00713_c), EC 2.7.1.48
   GTP + Uridine <=> GDP + H+ + UMP  (cytosol)
   Genes: 1051659_._3_._peg_._1839

25. ATP:UMP phosphotransferase (rxn00119_c), EC 2.7.4.14, 2.7.4.22, 2.7.4.4
   ATP + H+ + UMP <=> ADP + UDP  (cytosol)
   Genes: 1051659_._3_._peg_._2781 or 1051659_._3_._peg_._1778

26. ATP:uridine 5'-phosphotransferase (rxn00709_c), EC 2.7.1.48
   ATP + Uridine <=> ADP + H+ + UMP  (cytosol)
   Genes: 1051659_._3_._peg_._1839

27. GTP:cytidine 5'-phosphotransferase (rxn00369_c), EC 2.7.1.-, 2.7.1.48
   GTP + Cytidine <=> GDP + CMP + H+  (cytosol)
   Genes: 1051659_._3_._peg_._1839

28. 2',3'-Cyclic CMP 3'-nucleotidohydrolase (rxn02762_c), EC 3.1.4.16
   H2O + 2',3'-Cyclic CMP => H+ + 3'-CMP  (cytosol)
   Genes: 1051659_._3_._peg_._1444

29. 2',3'-Cyclic UMP 3'-nucleotidohydrolase (rxn02522_c), EC 3.1.4.16
   H2O + 2',3'-Cyclic UMP => H+ + 3'-UMP  (cytosol)
   Genes: 1051659_._3_._peg_._1444

30. hydrogen-carbonate:L-glutamine amido-ligase (ADP-forming, carbamate-phosphorylating) (rxn00414_c), EC 6.3.5.5
   H2O + 2 ATP + L-Glutamine + H2CO3 => 2 ADP + Phosphate + L-Glutamate + 2 H+ + Carbamoylphosphate  (cytosol)
   Genes: 1051659_._3_._peg_._1597 and 1051659_._3_._peg_._1598

31. Carbamoyl-phosphate:L-aspartate carbamoyltransferase (rxn01018_c), EC 2.1.3.2
   L-Aspartate + Carbamoylphosphate => Phosphate + H+ + N-Carbamoyl-L-aspartate  (cytosol)
   Genes: 1051659_._3_._peg_._1600

32. ATP:cytidine 5'-phosphotransferase (rxn00365_c), EC 2.7.1.-, 2.7.1.213, 2.7.1.48
   ATP + Cytidine <=> ADP + CMP + H+  (cytosol)
   Genes: 1051659_._3_._peg_._1839

33. Deoxycytidine aminohydrolase (rxn01800_c), EC 3.5.4.14, 3.5.4.5
   H2O + H+ + Deoxycytidine => NH3 + Deoxyuridine  (cytosol)
   Genes: 1051659_._3_._peg_._1658 or 1051659_._3_._peg_._1789

34. deoxyuridine:orthophosphate 2-deoxy-D-ribosyltransferase (rxn01799_c), EC 2.4.2.1, 2.4.2.23, 2.4.2.3
   Phosphate + Deoxyuridine <=> Uracil + deoxyribose-1-phosphate  (cytosol)
   Genes: 1051659_._3_._peg_._378 or 1051659_._3_._peg_._2470

35. uracil hydro-lyase (adding D-ribose 5-phosphate;pseudouridine-5'-phosphate-forming) (rxn00776_c), EC 3.2.-.-, 4.2.1.70
   Uracil + ribose-5-phosphate => H2O + Pseudouridine 5'-phosphate  (cytosol)
   Genes: 1051659_._3_._peg_._1456 and 1051659_._3_._peg_._1603 and 1051659_._3_._peg_._919

36. UMP:diphosphate phospho-alpha-D-ribosyltransferase (rxn00711_c), EC 2.4.2.9
   Uracil + PRPP => PPi + H+ + UMP  (cytosol)
   Genes: 1051659_._3_._peg_._1244 and 1051659_._3_._peg_._1602

37. Uridine:phosphate alpha-D-ribosyltransferase (rxn01366_c), EC 2.4.2.2, 2.4.2.3
   Phosphate + Uridine <=> Uracil + Ribose 1-phosphate  (cytosol)
   Genes: 1051659_._3_._peg_._2470 or 1051659_._3_._peg_._2647

38. Cytidine:orthophosphate alpha-D-ribosyltransferase (rxn01648_c), EC 2.4.2.2
   Phosphate + Cytidine <=> Cytosine + Ribose 1-phosphate  (cytosol)
   Genes: 1051659_._3_._peg_._2470

39. (S)-dihydroorotate:fumarate oxidoreductase (rxn01360_c), EC 1.3.3.1, 1.3.98.1
   O2 + S-Dihydroorotate => H2O2 + Orotate  (cytosol)
   Genes: 1051659_._3_._peg_._1896

40. Orotidine-5'-phosphate:diphosphate phospho-alpha-D-ribosyl-transferase (rxn01362_c), EC 2.4.2.10
   PRPP + Orotate => PPi + H+ + Orotidylic acid  (cytosol)
   Genes: 1051659_._3_._peg_._1594 or 1051659_._3_._peg_._1915

41. orotidine-5'-phosphate carboxy-lyase (UMP-forming) (rxn00710_c), EC 4.1.1.23
   H+ + Orotidylic acid => CO2 + UMP  (cytosol)
   Genes: 1051659_._3_._peg_._1595

42. Cytidine aminohydrolase (rxn01368_c), EC 3.5.4.5
   H2O + H+ + Cytidine => NH3 + Uridine  (cytosol)
   Genes: 1051659_._3_._peg_._1658 or 1051659_._3_._peg_._1789

43. ATP:UDP phosphotransferase (rxn00117_c), EC 2.7.4.6
   ATP + UDP <=> ADP + UTP  (cytosol)
   Genes: 1051659_._3_._peg_._2422

44. UTP:L-glutamine amido-ligase (ADP-forming) (rxn00412_c), EC 6.3.4.2
   H2O + ATP + L-Glutamine + UTP => ADP + Phosphate + L-Glutamate + CTP + 2 H+  (cytosol)
   Genes: 1051659_._3_._peg_._2871 or 1051659_._3_._peg_._3090

45. UTP:cytidine 5'-phosphotransferase (rxn00368_c), EC 2.7.1.48
   UTP + Cytidine <=> UDP + CMP + H+  (cytosol)
   Genes: 1051659_._3_._peg_._1839

Genes: 1051659_._3_._peg_._1462, 1051659_._3_._peg_._2422, 1051659_._3_._peg_._230, 1051659_._3_._peg_._1595, 1051659_._3_._peg_._1628, 1051659_._3_._peg_._1594, 1051659_._3_._peg_._1915, 1051659_._3_._peg_._1599, 1051659_._3_._peg_._1839, 1051659_._3_._peg_._1444, 1051659_._3_._peg_._1239, 1051659_._3_._peg_._1456, 1051659_._3_._peg_._1603, 1051659_._3_._peg_._919, 1051659_._3_._peg_._1244, 1051659_._3_._peg_._1602, 1051659_._3_._peg_._2871, 1051659_._3_._peg_._3090, 1051659_._3_._peg_._1600, 1051659_._3_._peg_._1597, 1051659_._3_._peg_._1598, 1051659_._3_._peg_._1658, 1051659_._3_._peg_._2470, 1051659_._3_._peg_._2647, 1051659_._3_._peg_._1778, 1051659_._3_._peg_._1789, 1051659_._3_._peg_._1896, 1051659_._3_._peg_._1614, 1051659_._3_._peg_._1615, 1051659_._3_._peg_._798, 1051659_._3_._peg_._2781, 1051659_._3_._peg_._378, 1051659_._3_._peg_._2626, 1051659_._3_._peg_._944, 1051659_._3_._peg_._2549, 1051659_._3_._peg_._868, 1051659_._3_._peg_._985, 1051659_._3_._peg_._1471